reductive glycine pathway of autotrophic CO2 fixation in Thalassiosira pseudonana
Subsystem of 16bestgem Thalassiosira pseudonana, a genome-scale metabolic model of Thalassiosira pseudonana. It holds 6 reactions and 19 genes.

1. acetyl-coenzyme a synthetase (ACETATE--COA-LIGASE-RXN)
   coenzyme A + acetate + ATP <-> acetyl-CoA + diphosphate + AMP  (cytosol)
   Genes: (THAPSDRAFT_29867) or (THAPSDRAFT_34187 and THAPSDRAFT_270246) or (THAPSDRAFT_13156) or (THAPSDRAFT_277) or (THAPSDRAFT_25572)

2. pyruvate oxidoreductase (PYRUFLAVREDUCT-RXN)
   pyruvate + coenzyme A + 2 an oxidized ferredoxin [iron-sulfur] cluster <-> acetyl-CoA + CO2 + 2 a reduced ferredoxin [iron-sulfur] cluster + H+  (cytosol)
   Genes: THAPSDRAFT_31316

3. formate-tetrahydrofolate ligase (FORMATETHFLIG-RXN)
   a tetrahydrofolate + ATP + formate -> an N10-formyltetrahydrofolate + ADP + phosphate  (cytosol)
   Genes: (THAPSDRAFT_33000) or (THAPSDRAFT_1057)

4. 5, 10-methylenetetrahydrofolate dehydrogenase (METHENYLTHFCYCLOHYDRO-RXN)
   a 5,10-methenyltetrahydrofolate + H2O <-> an N10-formyltetrahydrofolate + H+  (cytosol)
   Genes: (THAPSDRAFT_34399) or (THAPSDRAFT_2846) or (THAPSDRAFT_33000) or (THAPSDRAFT_1057) or (THAPSDRAFT_24746)

5. glycine decarboxylase p-protein (GCVMULTI-RXN)
   glycine + a tetrahydrofolate + NAD+ <-> a 5,10-methylenetetrahydrofolate + ammonium + CO2 + NADH  (cytosol)
   Genes: (THAPSDRAFT_32736) or (THAPSDRAFT_28521) or (THAPSDRAFT_36208) or (THAPSDRAFT_22864) or (THAPSDRAFT_39799)

6. 5, 10-methylenetetrahydrofolate dehydrogenase (METHYLENETHFDEHYDROG-NADP-RXN)
   a 5,10-methylenetetrahydrofolate + NADP+ <-> a 5,10-methenyltetrahydrofolate + NADPH  (cytosol)
   Genes: (THAPSDRAFT_33000) or (THAPSDRAFT_1057) or (THAPSDRAFT_34399) or (THAPSDRAFT_27550 and THAPSDRAFT_31412)

Genes: THAPSDRAFT_29867, THAPSDRAFT_34187, THAPSDRAFT_270246, THAPSDRAFT_13156, THAPSDRAFT_277, THAPSDRAFT_25572, THAPSDRAFT_33000, THAPSDRAFT_1057, THAPSDRAFT_32736, THAPSDRAFT_28521, THAPSDRAFT_36208, THAPSDRAFT_22864, THAPSDRAFT_39799, THAPSDRAFT_34399, THAPSDRAFT_2846, THAPSDRAFT_24746, THAPSDRAFT_27550, THAPSDRAFT_31412, THAPSDRAFT_31316